Path2Models BMID000000141368: Polyketide sugar unit biosynthesis
Organism: Pelodictyon phaeoclathratiforme (strain DSM 5477 / BU-1)
4 reactions and 9 genes.
The model assigns no subsystems; reactions are grouped by the KEGG pathway of their KEGG reaction, so a group may be only a fragment of its pathway. Arrows are two-way because the pipeline did not curate directions.

reaction | equation | compartment | EC | gene rule | PMID
MNXR19172_i: dTDP-6-deoxy-L-talose:NADP+ 4-oxidoreductase | H(+) + dTDP-4-dehydro-6-deoxy-L-mannose(2-) + NADPH ⇌ NADP(+) + dTDP-6-deoxy-beta-L-mannose | intracellular | 1.1.1.133, 1.1.1.134 | Ppha_2292 or MetaCyc_GHBF_2337_MONOMER | -
MNXR20325_i: dTDP-4-dehydro-6-deoxy-D-glucose 3,5-epimerase | dTDP-4-dehydro-6-deoxy-L-mannose(2-) ⇌ dTDP-4-dehydro-6-deoxy-alpha-D-glucose | intracellular | 5.1.3.13 | Ppha_2299 or MetaCyc_GHBF_2344_MONOMER | -
MNXR5009_i: dTDPglucose 4,6-hydro-lyase | H2O + dTDP-4-dehydro-6-deoxy-alpha-D-glucose ⇌ dTDP-alpha-D-glucose | intracellular | 4.2.1.46 | Ppha_2291 or MetaCyc_GHBF_2336_MONOMER | -
MNXR31449_i: dTTP:alpha-D-glucose-1-phosphate thymidylyltransferase | H(+) + diphosphate(3-) + dTDP-alpha-D-glucose ⇌ H(+) + dTTP(3-) + alpha-D-glucose 1-phosphate(2-) | intracellular | 2.7.7.24, 2.7.7.33 | Ppha_2093 or Ppha_2300 or MetaCyc_GHBF_2345_MONOMER | -